PWY-8086-GS in Isoalcanivorax pacificus
Subsystem of Alcanivorax-pacificus (paromita98/RECONSTRUCTION-OF-GENOME-SCALE-METABOLIC-MODEL), a genome-scale metabolic model of Isoalcanivorax pacificus. It holds 8 reactions and 8 genes.

1. (S)-malate:NAD+ oxidoreductase, EC 1.1.1.37
   NAD + L-Malate <-> H+ + NADH + Oxaloacetate  (cytosol)
   Genes: NZ_CP004387_1_1940457_1939480

2. (S)-malate hydro-lyase (fumarate-forming), EC 4.2.1.2
   L-Malate <-> H2O + Fumarate  (cytosol)
   Genes: NZ_CP004387_1_4141861_4140509

3. fumarate reductase, EC 1.3.5.1
   Fumarate + Menaquinol 8 -> Succinate + Menaquinone 8  (cytosol)
   Genes: NZ_CP004387_1_1780771_1782543 or NZ_CP004387_1_1782562_1783269

4. succinate dehydrogenase (menaquinol 7:0 proton), EC 1.3.5.1
   Fumarate [cytosol] + mql7 [extracellular space] <-> Succinate [cytosol] + Menaquinone 7 [extracellular space]
   Genes: NZ_CP004387_1_1780771_1782543 or NZ_CP004387_1_1782562_1783269

5. fumarate reductase, EC 1.3.5.1
   Fumarate + 2-Demethylmenaquinol 8 -> Succinate + 2-Demethylmenaquinone 8  (cytosol)
   Genes: NZ_CP004387_1_1780771_1782543 or NZ_CP004387_1_1782562_1783269

6. fumarate reductase, EC 1.3.5.1, 1.3.5.4
   Fumarate + Menaquinol6 -> Succinate + Menaquinone6  (cytosol)
   Genes: NZ_CP004387_1_1780771_1782543 or NZ_CP004387_1_1782562_1783269

7. succinate dehydrogenase (methylmenaquinol 7: 0proton), EC 1.3.5.1
   Fumarate [cytosol] + methymenaquinol 7 [extracellular space] -> Succinate [cytosol] + methylmenaquinone 7 [extracellular space]
   Genes: NZ_CP004387_1_1780771_1782543 or NZ_CP004387_1_1782562_1783269

8. methylmalonyl-CoA carboxy-lyase, EC 4.1.1.41, 4.1.1.9, 4.1.1.M5
   H+ + L-methylmalonyl-CoA -> CO2 + Propionyl-CoA  (cytosol)
   Genes: NZ_CP004387_1_1575072_1576352 and (NZ_CP004387_1_1880070_1881305 or NZ_CP004387_1_1926837_1925233 or NZ_CP004387_1_2286359_2287972)

Genes: NZ_CP004387_1_1940457_1939480, NZ_CP004387_1_4141861_4140509, NZ_CP004387_1_1780771_1782543, NZ_CP004387_1_1782562_1783269, NZ_CP004387_1_1575072_1576352, NZ_CP004387_1_1880070_1881305, NZ_CP004387_1_1926837_1925233, NZ_CP004387_1_2286359_2287972